De Novo Triacylglycerol Biosynthesis TG(15:0/20:3(5Z,8Z,11Z)/20:3(5Z,8Z,11Z)) (SMP0073766, PW074782)

Organism: Bos taurus
Category: Metabolic

Summary:
A triglyceride (TG, triacylglycerol, TAG, or triacylglyceride) is an ester derived from glycerol and three fatty acids. Triglycerides are the main constituents of body fat in humans and other animals, as well as vegetable fat. They are also present in the blood to enable the bidirectional transference of adipose fat and blood glucose from the liver, and are a major component of human skin oils (Wikipedia). De novo biosynthesis of triglycerides is also known as the phosphatidic acid pathway, and it is mainly associated with the liver and adipose tissue. All membrane-localized enzymes are coloured dark green in the image. First, dihydroxyacetone phosphate (or glycerone phosphate) from glycolysis is used by the cytosolic enzyme glycerol-3-phosphate dehydrogenase [NAD(+)] to synthesize sn-glycerol 3-phosphate. Second, the mitochondrial outer membrane enzyme glycerol-3-phosphate acyltransferase esterifies an acyl-group to the sn-1 position of sn-glycerol 3-phosphate to form 1-acyl-sn-glycerol 3-phosphate (lysophosphatidic acid or LPA). The next three steps are localized to the endoplasmic reticulum membrane. The enzyme 1-acyl-sn-glycerol-3-phosphate acyltransferase converts LPA into phosphatidic acid (1,2-diacyl-sn-glycerol 3-phosphate) by esterifying an acyl-group to the sn-2 position of the glycerol backbone. Next, magnesium-dependent phosphatidate phosphatase catalyzes the conversion of phosphatidic acid into diacylglycerol. Last, the enzyme diacylglycerol O-acyltransferase synthesizes triacylglycerol from diacylglycerol and a fatty acyl-CoA.

Reactions:
1. NADH + Dihydroxyacetone phosphate + Hydrogen Ion => NAD + Glycerol 3-phosphate; catalysed by Glycerol-3-phosphate dehydrogenase [NAD(+)], cytoplasmic (GPD1)
2. Pentadecanoyl-CoA + Glycerol 3-phosphate => Coenzyme A + LPA(15:0/0:0); catalysed by Dihydroxyacetone phosphate acyltransferase (GNPAT)
3. Transport: LPA(15:0/0:0) [Mitochondrial Outer Membrane] => LPA(15:0/0:0) [Endoplasmic Reticulum Membrane]
4. LPA(15:0/0:0) + Meadoyl-CoA => Coenzyme A + PA(15:0/20:3(5Z,8Z,11Z)); catalysed by 1-acyl-sn-glycerol-3-phosphate acyltransferase alpha (AGPAT1)
5. Water + PA(15:0/20:3(5Z,8Z,11Z)) => DG(15:0/20:3(5Z,8Z,11Z)/0:0) + Phosphate; catalysed by Lipin 1 (LPIN1)
6. DG(15:0/20:3(5Z,8Z,11Z)/0:0) + Meadoyl-CoA => Coenzyme A + TG(15:0/20:3(5Z,8Z,11Z)/20:3(5Z,8Z,11Z)); catalysed by Diacylglycerol O-acyltransferase 1 (DGAT1)

Linked pathways:
Glycolysis via Dihydroxyacetone phosphate

Proteins:
Glycerol-3-phosphate dehydrogenase [NAD(+)], cytoplasmic (GPD1, Q5EA88); Dihydroxyacetone phosphate acyltransferase (GNPAT, A4IF87); Lipin 1 (LPIN1, E1BPE8); Diacylglycerol O-acyltransferase 1 (DGAT1, Q8MK44); 1-acyl-sn-glycerol-3-phosphate acyltransferase alpha (AGPAT1, Q95JH2)

Metabolites:
Coenzyme A; DG(15:0/20:3(5Z,8Z,11Z)/0:0); Dihydroxyacetone phosphate; Glycerol 3-phosphate; Hydrogen Ion; LPA(15:0/0:0); Meadoyl-CoA; NAD; NADH; PA(15:0/20:3(5Z,8Z,11Z)); Pentadecanoyl-CoA; Phosphate; TG(15:0/20:3(5Z,8Z,11Z)/20:3(5Z,8Z,11Z)); Water